One subsystem of C_beijerinckii_13821 (DriesClose/Validation-PaRMMoSaHN), a genome-scale metabolic model of an organism or community that the file does not name: 62 reactions and 13 genes.

1. Dodecanoyl-[acyl-carrier protein]:malonyl-CoA C-acyltransferase(decarboxylating, oxoacyl- and enoyl-reducing), EC 1.3.1.9
   H+ + NADH + (2E)-Dodecenoyl-[acp] => NAD + Dodecanoyl-ACP  (cytosol)
   Genes: EGBHEG_01665 or EGBHEG_01720

2. dodecanoyl-[acyl-carrier-protein]:malonyl-[acyl-carrier-protein] C-acyltransferase (decarboxylating), EC 2.3.1.179, 2.3.1.41
   H+ + Dodecanoyl-ACP + Malonyl-acyl-carrierprotein- => CO2 + 3-oxotetradecanoyl-acp + ACP  (cytosol)
   Genes: EGBHEG_01720 or EGBHEG_11405 or EGBHEG_18875 or EGBHEG_18895 or EGBHEG_25505 or EGBHEG_25510 or EGBHEG_25580

3. (3R)-3-Hydroxytetradecanoyl-[acyl-carrier-protein]:NADP+ oxidoreductase, EC 2.3.1.86
   NADP + HMA <=> H+ + NADPH + 3-oxotetradecanoyl-acp  (cytosol)
   Genes: EGBHEG_01720 or EGBHEG_12445 or EGBHEG_14800

4. Dodecanoyl-[acyl-carrier-protein] hydrolase, EC 3.1.2.21
   H2O + Dodecanoyl-ACP => H+ + ACP + ddca  (cytosol)
   Genes: EGBHEG_07090 or EGBHEG_20760

5. (3R)-3-Hydroxybutanoyl-[acyl-carrier-protein] hydro-lyase, EC 4.2.1.59, 4.2.1.58, 4.2.1.60, 4.2.1.61
   (R)-3-Hydroxybutanoyl-[acyl-carrier protein] => H2O + But-2-enoyl-[acyl-carrier protein]  (cytosol)
   Genes: EGBHEG_18905

6. Butyryl-[acyl-carrier protein]:malonyl-CoA C-acyltransferase(decarboxylating, oxoacyl- and enoyl-reducing), EC 1.3.1.9
   H+ + NADH + But-2-enoyl-[acyl-carrier protein] => NAD + Butyryl-ACP  (cytosol)
   Genes: EGBHEG_01665 or EGBHEG_01720

7. butyryl-[acyl-carrier protein]:malonyl-[acyl-carrier-protein] C-acyltransferase (decarboxylating), EC 2.3.1.179, 2.3.1.41
   H+ + Butyryl-ACP + Malonyl-acyl-carrierprotein- => CO2 + 3-Oxohexanoyl-[acp] + ACP  (cytosol)
   Genes: EGBHEG_01720 or EGBHEG_11405 or EGBHEG_18875 or EGBHEG_18895 or EGBHEG_25505 or EGBHEG_25510 or EGBHEG_25580

8. (3R)-3-Hydroxyhexanoyl-[acyl-carrier-protein]:NADP+ oxidoreductase, EC 2.3.1.86
   NADP + D-3-Hydroxyhexanoyl-[acp] <=> H+ + NADPH + 3-Oxohexanoyl-[acp]  (cytosol)
   Genes: EGBHEG_01720 or EGBHEG_12445 or EGBHEG_14800

9. 3-hydroxyacyl-[acyl-carrier-protein] dehydratase (n-C4:0), EC 4.2.1.59, 4.2.1.58, 4.2.1.60, 4.2.1.61
   (R)-3-Hydroxyacyl-[acyl-carrier protein] <=> H2O + But-2-enoyl-[acyl-carrier protein]  (cytosol)
   Genes: EGBHEG_18905

10. (3R)-3-Hydroxybutanoyl-[acyl-carrier-protein] hydro-lyase, EC 2.3.1.86
   D-3-Hydroxyhexanoyl-[acp] <=> H2O + (2E)-Hexenoyl-[acp]  (cytosol)
   Genes: EGBHEG_01720 or EGBHEG_18905

11. Hexanoyl-[acyl-carrier protein]:malonyl-CoA C-acyltransferase(decarboxylating, oxoacyl- and enoyl-reducing), EC 1.3.1.9
   H+ + NADH + (2E)-Hexenoyl-[acp] => NAD + Hexanoyl-ACP  (cytosol)
   Genes: EGBHEG_01665 or EGBHEG_01720

12. hexanoyl-[acyl-carrier protein]:malonyl-[acyl-carrier-protein] C-acyltransferase (decarboxylating), EC 2.3.1.179, 2.3.1.41
   H+ + Hexanoyl-ACP + Malonyl-acyl-carrierprotein- => CO2 + 3-oxooctanoyl-acp + ACP  (cytosol)
   Genes: EGBHEG_01720 or EGBHEG_11405 or EGBHEG_18875 or EGBHEG_18895 or EGBHEG_25505 or EGBHEG_25510 or EGBHEG_25580

13. (3R)-3-Hydroxyoctanoyl-[acyl-carrier-protein]:NADP+ oxidoreductase, EC 2.3.1.86
   NADP + (R)-3-Hydroxyoctanoyl-[acyl-carrier protein] <=> H+ + NADPH + 3-oxooctanoyl-acp  (cytosol)
   Genes: EGBHEG_01720 or EGBHEG_12445 or EGBHEG_14800

14. (3R)-3-Hydroxypalmitoyl-[acyl-carrier-protein] hydro-lyase, EC 2.3.1.86
   R-3-hydroxypalmitoyl-acyl-carrierprotein- <=> H2O + (2E)-Hexadecenoyl-[acp]  (cytosol)
   Genes: EGBHEG_01720 or EGBHEG_18905

15. Hexadecanoyl-[acyl-carrier protein]:malonyl-CoA C-acyltransferase(decarboxylating, oxoacyl- and enoyl-reducing), EC 1.3.1.9
   H+ + NADH + (2E)-Hexadecenoyl-[acp] => NAD + hexadecanoyl-acp  (cytosol)
   Genes: EGBHEG_01665 or EGBHEG_01720

16. trans hexadecenoyl-[acp] reductase, EC 1.3.1.9
   H+ + NADH + (2E)-Hexadecenoyl-[acp] => NAD + Palmitoyl-ACP  (cytosol)
   Genes: EGBHEG_01665

17. 3-oxoacyl-[acyl-carrier-protein] synthase (n-C18:0), EC 2.3.1.179, 2.3.1.41
   H+ + Malonyl-acyl-carrierprotein- + Palmitoyl-ACP => CO2 + ACP + 3-Oxooctadecanoyl-[acyl-carrier protein]  (cytosol)
   Genes: EGBHEG_11405 or EGBHEG_18895 or EGBHEG_25505 or EGBHEG_25510

18. 3-oxoacyl-[acyl-carrier-protein] reductase (n-C18:0), EC 1.1.1.100
   H+ + NADPH + 3-Oxooctadecanoyl-[acyl-carrier protein] <=> NADP + R-3-Hydroxyoctadecanoyl-acyl-carrierprotein-  (cytosol)
   Genes: EGBHEG_12445 or EGBHEG_14800

19. 3-hydroxyacyl-[acyl-carrier-protein] dehydratase (n-C18:0), EC 4.2.1.59, 4.2.1.58, 4.2.1.60, 4.2.1.61
   R-3-Hydroxyoctadecanoyl-acyl-carrierprotein- => H2O + trans-octadec-2-enoyl-[acyl-carrier protein]  (cytosol)
   Genes: EGBHEG_18905

20. (3R)-3-Hydroxybutanoyl-[acyl-carrier-protein] hydro-lyase, EC 2.3.1.86
   (R)-3-Hydroxyoctanoyl-[acyl-carrier protein] => H2O + (2E)-Octenoyl-[acp]  (cytosol)
   Genes: EGBHEG_01720 or EGBHEG_18905

21. Octanoyl-[acyl-carrier protein]:malonyl-CoA C-acyltransferase(decarboxylating, oxoacyl- and enoyl-reducing), EC 1.3.1.9
   H+ + NADH + (2E)-Octenoyl-[acp] => NAD + Octanoyl-ACP  (cytosol)
   Genes: EGBHEG_01665 or EGBHEG_01720

22. Octanoyl-[acyl-carrier protein]:malonyl-[acyl-carrier-protein] C-acyltransferase (decarboxylating), EC 2.3.1.179, 2.3.1.41
   H+ + Octanoyl-ACP + Malonyl-acyl-carrierprotein- => CO2 + 3-oxodecanoyl-acp + ACP  (cytosol)
   Genes: EGBHEG_01720 or EGBHEG_11405 or EGBHEG_18875 or EGBHEG_18895 or EGBHEG_25505 or EGBHEG_25510 or EGBHEG_25580

23. (3R)-3-Hydroxydecanoyl-[acyl-carrier-protein]:NADP+ oxidoreductase, EC 2.3.1.86
   H+ + NADPH + 3-oxodecanoyl-acp => NADP + (R)-3-Hydroxydecanoyl-[acyl-carrier protein]  (cytosol)
   Genes: EGBHEG_01720 or EGBHEG_12445 or EGBHEG_14800

24. (3R)-3-Hydroxybutanoyl-[acyl-carrier-protein] hydro-lyase, EC 2.3.1.86
   (R)-3-Hydroxydecanoyl-[acyl-carrier protein] <=> H2O + (2E)-Decenoyl-[acp]  (cytosol)
   Genes: EGBHEG_01720 or EGBHEG_18905

25. Decanoyl-[acyl-carrier protein]:malonyl-CoA C-acyltransferase(decarboxylating, oxoacyl- and enoyl-reducing), EC 1.3.1.9
   H+ + NADH + (2E)-Decenoyl-[acp] => NAD + Decanoyl-ACP  (cytosol)
   Genes: EGBHEG_01665 or EGBHEG_01720

26. Decanoyl-[acyl-carrier protein]:malonyl-[acyl-carrier-protein] C-acyltransferase (decarboxylating), EC 2.3.1.179, 2.3.1.41
   H+ + Decanoyl-ACP + Malonyl-acyl-carrierprotein- => CO2 + 3-oxododecanoyl-acp + ACP  (cytosol)
   Genes: EGBHEG_01720 or EGBHEG_11405 or EGBHEG_18875 or EGBHEG_18895 or EGBHEG_25505 or EGBHEG_25510 or EGBHEG_25580

27. (3R)-3-Hydroxydodecanoyl-[acyl-carrier-protein]:NADP+ oxidoreductase, EC 2.3.1.86
   NADP + D-3-Hydroxydodecanoyl-[acp] <=> H+ + NADPH + 3-oxododecanoyl-acp  (cytosol)
   Genes: EGBHEG_01720 or EGBHEG_12445 or EGBHEG_14800

28. fatty-acyl-ACP hydrolase, EC 3.1.2.14
   H2O + Decanoyl-ACP => H+ + ACP + Decanoate  (cytosol)

29. fatty-acyl-ACP hydrolase, EC 3.1.2.14
   H2O + Octanoyl-ACP => H+ + ACP + octanoate  (cytosol)

30. (3R)-3-Hydroxypalmitoyl-[acyl-carrier-protein] hydro-lyase, EC 2.3.1.86
   HMA <=> H2O + (2E)-Tetradecenoyl-[acp]  (cytosol)
   Genes: EGBHEG_01720 or EGBHEG_18905

31. Tetradecanoyl-[acyl-carrier protein]:malonyl-CoA C-acyltransferase(decarboxylating, oxoacyl- and enoyl-reducing), EC 1.3.1.9
   H+ + NADH + (2E)-Tetradecenoyl-[acp] => NAD + Myristoyl-ACP  (cytosol)
   Genes: EGBHEG_01665 or EGBHEG_01720

32. Tetradecanoyl-[acyl-carrier protein]:malonyl-[acyl-carrier-protein] C-acyltransferase (decarboxylating), EC 2.3.1.179, 2.3.1.41
   H+ + Myristoyl-ACP + Malonyl-acyl-carrierprotein- => CO2 + 3-oxohexadecanoyl-acp + ACP  (cytosol)
   Genes: EGBHEG_01720 or EGBHEG_11405 or EGBHEG_18875 or EGBHEG_18895 or EGBHEG_25505 or EGBHEG_25510 or EGBHEG_25580

33. (3R)-3-Hydroxypalmitoyl-[acyl-carrier-protein]:NADP+ oxidoreductase, EC 2.3.1.86
   NADP + R-3-hydroxypalmitoyl-acyl-carrierprotein- <=> H+ + NADPH + 3-oxohexadecanoyl-acp  (cytosol)
   Genes: EGBHEG_01720 or EGBHEG_12445 or EGBHEG_14800

34. fatty-acyl-ACP hydrolase, EC 3.1.2.14
   H2O + Myristoyl-ACP => H+ + ACP + Myristic acid  (cytosol)

35. (3R)-3-Hydroxybutanoyl-[acyl-carrier protein]:NADP+ oxidoreductase, EC 2.3.1.86
   NADP + (R)-3-Hydroxybutanoyl-[acyl-carrier protein] <=> H+ + NADPH + Acetoacetyl-ACP  (cytosol)
   Genes: EGBHEG_01720 or EGBHEG_12445 or EGBHEG_14800

36. Acyl-[acyl-carrier-protein]:malonyl-[acyl-carrier-protein] C-acyltransferase (decarboxylating), EC 2.3.1.179, 2.3.1.41
   H+ + Malonyl-acyl-carrierprotein- + Acetyl-ACP => CO2 + Acetoacetyl-ACP + ACP  (cytosol)
   Genes: EGBHEG_01720 or EGBHEG_11405 or EGBHEG_18875 or EGBHEG_18895 or EGBHEG_25505 or EGBHEG_25510 or EGBHEG_25580

37. acyl-[acyl-carrier-protein]:NAD+ oxidoreductase, EC 1.3.1.9
   H+ + NADH + trans-2,3-Dehydroacyl-[acyl-carrier protein] => NAD + Acyl-[acyl-carrier protein]  (cytosol)
   Genes: EGBHEG_01665

38. (3R)-3-Hydroxypalmitoyl-[acyl-carrier protein] hydro-lyase, EC 4.2.1.59, 4.2.1.58, 4.2.1.60, 4.2.1.61
   R-3-hydroxypalmitoyl-acyl-carrierprotein- <=> H2O + 2-Hexadecenoyl-[acyl-carrier protein]  (cytosol)
   Genes: EGBHEG_18905

39. rxn07579, EC 1.3.1.9
   H+ + NADH + (2E)-Octadecenoyl-[acp] => NAD + Stearoyl-[acyl-carrier protein]  (cytosol)
   Genes: EGBHEG_01665

40. RXN-9548, EC 3.1.2.14
   H2O + Stearoyl-[acyl-carrier protein] => H+ + ACP + ocdca  (cytosol)

41. 3-oxoacyl-[acyl-carrier-protein] synthase (n-C12:1), EC 2.3.1.179, 2.3.1.41
   H+ + Malonyl-acyl-carrierprotein- + cis-dec-3-enoyl-[acyl-carrier protein] => CO2 + ACP + 3-oxo-cis-dodec-5-enoyl-[acyl-carrier protein]  (cytosol)
   Genes: EGBHEG_11405 or EGBHEG_18895 or EGBHEG_25505 or EGBHEG_25510

42. 3-oxoacyl-[acyl-carrier-protein] reductase (n-C12:1), EC 1.1.1.100
   H+ + NADPH + 3-oxo-cis-dodec-5-enoyl-[acyl-carrier protein] <=> NADP + (R)-3-hydroxy-cis-dodec-5-enoyl-[acyl-carrier protein]  (cytosol)
   Genes: EGBHEG_12445 or EGBHEG_14800

43. 3-hydroxyacyl-[acyl-carrier-protein] dehydratase (n-C12:1), EC 4.2.1.59, 4.2.1.58, 4.2.1.60, 4.2.1.61
   (R)-3-hydroxy-cis-dodec-5-enoyl-[acyl-carrier protein] => H2O + trans-3-cis-5-dodecenoyl-[acyl-carrier protein]  (cytosol)
   Genes: EGBHEG_18905

44. enoyl-[acyl-carrier-protein] reductase (NADH) (n-C12:1), EC 1.3.1.9
   H+ + NADH + trans-3-cis-5-dodecenoyl-[acyl-carrier protein] <=> NAD + cis-dodec-5-enoyl-[acyl-carrier protein]  (cytosol)
   Genes: EGBHEG_01665

45. 3-oxoacyl-[acyl-carrier-protein] synthase (n-C14:1), EC 2.3.1.179, 2.3.1.41
   H+ + Malonyl-acyl-carrierprotein- + cis-dodec-5-enoyl-[acyl-carrier protein] => CO2 + ACP + 3-oxo-cis-myristol-7-eoyl-[acyl-carrier protein]  (cytosol)
   Genes: EGBHEG_11405 or EGBHEG_18895 or EGBHEG_25505 or EGBHEG_25510

46. 3-oxoacyl-[acyl-carrier-protein] reductase (n-C14:1), EC 1.1.1.100
   H+ + NADPH + 3-oxo-cis-myristol-7-eoyl-[acyl-carrier protein] <=> NADP + (R)-3-hydroxy-cis-myristol-7-eoyl-[acyl-carrier protein]  (cytosol)
   Genes: EGBHEG_12445 or EGBHEG_14800

47. 3-hydroxyacyl-[acyl-carrier-protein] dehydratase (n-C14:1), EC 4.2.1.59, 4.2.1.58, 4.2.1.60, 4.2.1.61
   (R)-3-hydroxy-cis-myristol-7-eoyl-[acyl-carrier protein] => H2O + trans-3-cis-7-myristoleoyl-[acyl-carrier protein]  (cytosol)
   Genes: EGBHEG_18905

48. enoyl-[acyl-carrier-protein] reductase (NADH) (n-C14:1), EC 1.3.1.9
   H+ + NADH + trans-3-cis-7-myristoleoyl-[acyl-carrier protein] <=> NAD + Tetradecenoyl-ACP  (cytosol)
   Genes: EGBHEG_01665

49. 3-oxoacyl-[acyl-carrier-protein] synthase (n-C16:1), EC 2.3.1.179, 2.3.1.41
   H+ + Malonyl-acyl-carrierprotein- + Tetradecenoyl-ACP => CO2 + ACP + 3-oxo-cis-palm-9-eoyl-[acyl-carrier protein]  (cytosol)
   Genes: EGBHEG_11405 or EGBHEG_18895 or EGBHEG_25505 or EGBHEG_25510

50. 3-oxoacyl-[acyl-carrier-protein] reductase (n-C16:1), EC 1.1.1.100
   H+ + NADPH + 3-oxo-cis-palm-9-eoyl-[acyl-carrier protein] <=> NADP + (R)-3-hydroxy-cis-palm-9-eoyl-[acyl-carrier protein]  (cytosol)
   Genes: EGBHEG_12445 or EGBHEG_14800

51. 3-hydroxyacyl-[acyl-carrier-protein] dehydratase (n-C16:1), EC 4.2.1.59, 4.2.1.58, 4.2.1.60, 4.2.1.61
   (R)-3-hydroxy-cis-palm-9-eoyl-[acyl-carrier protein] => H2O + trans-3-cis-9-palmitoleoyl-[acyl-carrier protein]  (cytosol)
   Genes: EGBHEG_18905

52. enoyl-[acyl-carrier-protein] reductase (NADH) (n-C16:1), EC 1.3.1.9
   H+ + NADH + trans-3-cis-9-palmitoleoyl-[acyl-carrier protein] <=> NAD + Hexadecenoyl-ACP  (cytosol)
   Genes: EGBHEG_01665

53. 3-oxoacyl-[acyl-carrier-protein] synthase (n-C18:1), EC 2.3.1.179, 2.3.1.41
   H+ + Malonyl-acyl-carrierprotein- + Hexadecenoyl-ACP => CO2 + ACP + 3-oxo-cis-vacc-11-enoyl-[acyl-carrier protein]  (cytosol)
   Genes: EGBHEG_11405 or EGBHEG_18895 or EGBHEG_25505 or EGBHEG_25510

54. 3-oxoacyl-[acyl-carrier-protein] reductase (n-C18:1), EC 1.1.1.100
   H+ + NADPH + 3-oxo-cis-vacc-11-enoyl-[acyl-carrier protein] <=> NADP + (R)-3-hydroxy-cis-vacc-11-enoyl-[acyl-carrier protein]  (cytosol)
   Genes: EGBHEG_12445 or EGBHEG_14800

55. 3-hydroxyacyl-[acyl-carrier-protein] dehydratase (n-C18:1), EC 4.2.1.59, 4.2.1.58, 4.2.1.60, 4.2.1.61
   (R)-3-hydroxy-cis-vacc-11-enoyl-[acyl-carrier protein] => H2O + trans-3-cis-11-vacceoyl-[acyl-carrier protein]  (cytosol)
   Genes: EGBHEG_18905

56. enoyl-[acyl-carrier-protein] reductase (NADH) (n-C18:1), EC 1.3.1.9
   H+ + NADH + trans-3-cis-11-vacceoyl-[acyl-carrier protein] <=> NAD + Octadecenoyl-ACP  (cytosol)
   Genes: EGBHEG_01665

57. fatty-acyl-ACP hydrolase, EC 3.1.2.14
   H2O + Octadecanoyl-ACP => H+ + ACP + ocdca  (cytosol)

58. b-ketoacyl synthetase (Iso-C14:0), EC 2.3.1.179, 2.3.1.41
   12 H+ + 8 NADPH + 4 Malonyl-acyl-carrierprotein- + Iso-C6:0 ACP => 4 H2O + 4 CO2 + 8 NADP + 4 ACP + Iso-C14:0 ACP  (cytosol)
   Genes: EGBHEG_11405 or EGBHEG_18895 or EGBHEG_25505 or EGBHEG_25510

59. b-ketoacyl synthetase (Iso-C15:0), EC 2.3.1.179, 2.3.1.41
   12 H+ + 8 NADPH + 4 Malonyl-acyl-carrierprotein- + Iso-C7:0 ACP => 4 H2O + 4 CO2 + 8 NADP + 4 ACP + iso-C15:0 ACP  (cytosol)
   Genes: EGBHEG_11405 or EGBHEG_18895 or EGBHEG_25505 or EGBHEG_25510

60. b-ketoacyl synthetase (C15:0), EC 2.3.1.179, 2.3.1.41
   15 H+ + 10 NADPH + 5 Malonyl-acyl-carrierprotein- + Fatty Acid (n-C5:0 ACP) => 5 H2O + 5 CO2 + 10 NADP + 5 ACP + pentadecanoyl-ACP (n-C15:0ACP)  (cytosol)
   Genes: EGBHEG_11405 or EGBHEG_18895 or EGBHEG_25505 or EGBHEG_25510

61. b-ketoacyl synthetase (Iso-C16:0), EC 2.3.1.179, 2.3.1.41
   15 H+ + 10 NADPH + 5 Malonyl-acyl-carrierprotein- + Iso-C6:0 ACP => 5 H2O + 5 CO2 + 10 NADP + 5 ACP + Iso-C16:0 ACP  (cytosol)
   Genes: EGBHEG_11405 or EGBHEG_18895 or EGBHEG_25505 or EGBHEG_25510

62. b-ketoacyl synthetase (C17:0), EC 2.3.1.179, 2.3.1.41
   18 H+ + 12 NADPH + 6 Malonyl-acyl-carrierprotein- + Fatty Acid (n-C5:0 ACP) => 6 H2O + 6 CO2 + 12 NADP + 6 ACP + heptadecanoyl-ACP (n-C17:0ACP)  (cytosol)
   Genes: EGBHEG_11405 or EGBHEG_18895 or EGBHEG_25505 or EGBHEG_25510

Genes: EGBHEG_01665, EGBHEG_01720, EGBHEG_18905, EGBHEG_12445, EGBHEG_14800, EGBHEG_11405, EGBHEG_18875, EGBHEG_18895, EGBHEG_25505, EGBHEG_25510, EGBHEG_25580, EGBHEG_07090, EGBHEG_20760

Subsystem: palmitoleate biosynthesis I (from (5Z)-dodec-5-enoate)